One subsystem of Nostoc-punctiforme (paromita98/RECONSTRUCTION-OF-GENOME-SCALE-METABOLIC-MODEL), a genome-scale metabolic model of Nostoc punctiforme: 7 reactions and 1 gene.

- H2O + L-Cysteine => H+ + Pyruvate + NH3 + H2S in the cytosol. L-Cysteine hydrogen-sulfide-lyase (deaminating; pyruvate-forming) (EC 4.4.1.1, 4.2.1.15), encoded by NC_010628_1_7942964_7941672.
- H2O + L-Cystine <=> Pyruvate + NH3 + Thiocysteine in the cytosol. L-Cystine L-Cysteine-lyase (deaminating) (EC 4.4.1.1, 4.2.1.15), encoded by NC_010628_1_7942964_7941672.
- H2O + Cystathionine => Pyruvate + NH3 + Homocysteine in the cytosol. Cystathionine L-homocysteine-lyase (deaminating) (EC 4.4.1.13, 4.4.1.6, 4.4.1.8), no gene assigned.
- H2O + Selenocystathionine => Pyruvate + NH3 + Selenohomocysteine in the cytosol. Selenocystathionine L-homocysteine-lyase (deaminating) (EC 4.4.1.13, 4.4.1.6, 4.4.1.8), no gene assigned.
- H2O + H+ + S-Alkyl-L-cysteine => Pyruvate + NH3 + Alkyl thiol in the cytosol. S-Alkyl-L-cysteine alkylthiol-lyase (deaminating) (EC 4.4.1.13, 4.4.1.6, 4.4.1.8), no gene assigned.
- H2O + H+ + S-Aryl-L-cysteine => Pyruvate + NH3 + RSH in the cytosol. RS-CH2-CH(NH3+)COO- thiol-lyase (deaminating) (EC 4.4.1.13, 4.4.1.6, 4.4.1.8), no gene assigned.
- H2O + (2R)-2-azaniumyl-4-{[(2R)-2-azaniumyl-2-carboxylatoethyl]sulfanyl}butanoate => Pyruvate + NH3 + Homocysteine in the cytosol. L-cystathionine L-homocysteine-lyase (deaminating; pyruvate-forming) (EC 4.4.1.13, 4.4.1.6, 4.4.1.8), no gene assigned.

Subsystem: glucosinolate biosynthesis from phenylalanine